Glutathione metabolism in an organism or community that the file does not name
Subsystem of bin31.mdl (vicru93/Community-scale-metabolic-modelling-in-AD), a genome-scale metabolic model of an organism or community that the file does not name. It holds 3 reactions and 7 genes.
The model file names no subsystems; reactions are grouped by the subsystem or pathway that their identifiers have in BiGG, VMH, KEGG or MetaCyc, so a group may be only a fragment of its pathway.

1. L-cysteinylglycine dipeptidase (rxn00650_c0), EC 3.4.11.23, 3.4.11.2, 3.4.11.1, 3.4.13.18, 3.4.13.-
   H2O + Cys-Gly <-> Glycine + L-Cysteine  (cytosol)
   Genes: (bin31_SPAdes_re-assembly_contigs.fa_assembly.RAST.CDS.1480 and bin31_SPAdes_re-assembly_contigs.fa_assembly.RAST.CDS.1480_mRNA) or (bin31_SPAdes_re-assembly_contigs.fa_assembly.RAST.CDS.1255_mRNA and bin31_SPAdes_re-assembly_contigs.fa_assembly.RAST.CDS.465 and bin31_SPAdes_re-assembly_contigs.fa_assembly.RAST.CDS.465_mRNA and bin31_SPAdes_re-assembly_contigs.fa_assembly.RAST.CDS.1255)
   Rhea 28784, 28786; KEGG R00899; MetaNetX MNXR95828

2. glutathione gamma-glutamylaminopeptidase (rxn00350_c0), EC 2.3.2.2, 3.4.19.13
   L-Glutamate + Cys-Gly -> H2O + GSH  (cytosol)
   Rhea 28810; KEGG R00494; MetaNetX MNXR100136

3. Glutathione:hydrogen-peroxide oxidoreductase (rxn00205_c0), EC 1.11.1.9
   H2O2 + 2 GSH -> 2 H2O + Oxidized glutathione  (cytosol)
   Genes: bin31_SPAdes_re-assembly_contigs.fa_assembly.RAST.CDS.1612
   Rhea 16834, 16836; KEGG R00274; MetaNetX MNXR100446

Genes: bin31_SPAdes_re-assembly_contigs.fa_assembly.RAST.CDS.1480, bin31_SPAdes_re-assembly_contigs.fa_assembly.RAST.CDS.1480_mRNA, bin31_SPAdes_re-assembly_contigs.fa_assembly.RAST.CDS.1255_mRNA, bin31_SPAdes_re-assembly_contigs.fa_assembly.RAST.CDS.465, bin31_SPAdes_re-assembly_contigs.fa_assembly.RAST.CDS.465_mRNA, bin31_SPAdes_re-assembly_contigs.fa_assembly.RAST.CDS.1255, bin31_SPAdes_re-assembly_contigs.fa_assembly.RAST.CDS.1612